Pathway: Folate transport and metabolism - Idiomarina sp. OT37-5b
KEGG pathway idt04981
Organism: Idiomarina sp. OT37-5b (Prokaryotes > Bacteria > other Gammaproteobacteria > Idiomarina)
Genes are placed on KEGG's reference pathway by orthology. The organism may not use every step.
Only part of this genome's gene assignments is listed here.
Class: Organismal Systems > Digestive system

[Genes]
- C5610_01965: type 3 dihydrofolate reductase [K00287; EC 1.5.1.3]
- C5610_02110: thymidylate synthase [K00560; EC 2.1.1.45]
- glyA (C5610_09265): serine hydroxymethyltransferase [K00600; EC 2.1.2.1]
- C5610_10930: 5-formyltetrahydrofolate cyclo-ligase [K01934; EC 6.3.3.2]
